Generic genome-scale metabolic model of Homo sapiens (lalith747/se23ucab012-imat-metabolic-pipeline): Ubiquinone and other terpenoid-quinone biosynthesis
Organism: Homo sapiens
4 reactions and 1 gene.

1. MAR20106, EC 2.5.1.39
   4-hydroxybenzoate + all-trans-decaprenyl-diphosphate => 3-decaprenyl-4-hydroxybenzoate + PPi  (cytosol)
   Genes: UBIAD1

2. MAR20107, EC 2.5.1.39
   4-hydroxybenzoate + all-trans-decaprenyl-diphosphate => 3-decaprenyl-4-hydroxybenzoate + PPi  (endoplasmic reticulum)
   Genes: UBIAD1

3. MAR20108, EC 2.5.1.39
   4-hydroxybenzoate + all-trans-decaprenyl-diphosphate => 3-decaprenyl-4-hydroxybenzoate + PPi  (Golgi apparatus)
   Genes: UBIAD1

4. MAR20109, EC 2.5.1.39
   4-hydroxybenzoate + all-trans-decaprenyl-diphosphate => 3-decaprenyl-4-hydroxybenzoate + PPi  (nucleus)
   Genes: UBIAD1